One subsystem of Bordetella_SEED_model (SystemsBioinformatics/pub-data), a genome-scale metabolic model of an organism or community that the file does not name: 9 reactions and 8 genes.
The model file names no subsystems; reactions are grouped by the subsystem or pathway that their identifiers have in BiGG, VMH, KEGG or MetaCyc, so a group may be only a fragment of its pathway.

- H2O + Serine phosphoethanolamine <=> H+ + L-Serine + Phosphoethanolamine in the cytosol_0. serine phosphoethanolamine ethanolaminephosphohydrolase (EC 3.1.4.13), encoded by BP0123 or BP3747. PROTEIN_ASSOCIATION:(BP0123 or BP3747)
- CTP + Phosphoethanolamine <=> PPi + CDPethanolamine in the cytosol_0. CTP ethanolamine phosphate cytidylyltransferase (EC 2.7.7.14), encoded by BP2311. PROTEIN_ASSOCIATION:BP2311
- H2O + Glycerophosphocholine => H+ + Glycerol-3-phosphate + Choline in the cytosol_0. sn Glycero 3 phosphocholine glycerophosphohydrolase (EC 3.1.4.2, 3.1.4.46), encoded by BP1731. PROTEIN_ASSOCIATION:BP1731
- NADP + Glycerol-3-phosphate <=> H+ + NADPH + Glycerone-phosphate in the cytosol_0. sn Glycerol 3 phosphate NADP plus 2 oxidoreductase (EC 1.1.1.94), encoded by BP0603 or BP0603. PROTEIN_ASSOCIATION:(BP0603 or BP0603)
- NAD + Glycerol-3-phosphate <=> H+ + NADH + Glycerone-phosphate in the cytosol_0. sn Glycerol 3 phosphate NAD plus 2 oxidoreductase (EC 1.1.1.8, 1.1.1.94), encoded by BP0603 or BP0603. PROTEIN_ASSOCIATION:(BP0603 or BP0603)
- H+ + Glycerol-3-phosphate + FAD <=> FADH2 + Glycerone-phosphate in the cytosol_0. sn Glycerol 3 phosphate acceptor 2 oxidoreductase (EC 1.1.5.3, 1.1.99.5), encoded by BP2644. PROTEIN_ASSOCIATION:BP2644
- Sterol + Lecithin <=> 2-Lysolecithin + Steryl ester in the cytosol_0. Phosphatidylcholine sterol O acyltransferase (EC 2.3.1.43), encoded by BP2164. PROTEIN_ASSOCIATION:BP2164
- H2O + Glycerophosphoethanolamine => H+ + Glycerol-3-phosphate + Aminoethanol in the cytosol_0. sn Glycero 3 phosphoethanolamine glycerophosphohydrolase (EC 3.1.4.2, 3.1.4.46), encoded by BP1731. PROTEIN_ASSOCIATION:BP1731
- Aminoethanol => NH3 + Acetaldehyde in the cytosol_0. ethanolamine ammonia lyase acetaldehyde forming (EC 4.3.1.7), encoded by BP2890. PROTEIN_ASSOCIATION:BP2890

Genes: BP2890, BP0603, BP0123, BP3747, BP1731, BP2164, BP2311, BP2644

Subsystem: Glycerophospholipid metabolism